1283.980 (emmamglass/PATHGENN): Transport
Organism: Staphylococcus haemolyticus
39 reactions.
The model file names no subsystems; reactions are grouped by the subsystem or pathway that their identifiers have in BiGG, VMH, KEGG or MetaCyc, so a group may be only a fragment of its pathway.

1. Nonpolar-Amino-Acid-Transporting Atpase, EC 3.6.3.22
   L-Proline [extracellular] + H2O [extracellular] + ATP [cytosol] => ADP [cytosol] + Phosphate [cytosol] + H+ [cytosol] + L-Proline [cytosol]

2. L-proline transport via diffusion (extracellular to periplasm)
   L-Proline [extracellular] <=> L-Proline [cytosol]

3. Light_rxn_2
   3 Phosphate [extracellular] + 14 H+ [extracellular] + 3 ADP [cytosol] <=> 3 H2O [cytosol] + 3 ATP [cytosol] + 11 H+ [cytosol]

4. Cotransport of L-leucine and H+
   2 L-Leucine [extracellular] + 2 H+ [extracellular] <=> 2 H+ [cytosol] + 2 L-Leucine [cytosol]

5. Thiamine transport via diffusion (extracellular to periplasm)
   Thiamin [extracellular] <=> Thiamin [cytosol]

6. Mg2+-Importing Atpase, EC 3.6.3.2, 7.2.2.m
   Mg [extracellular] + H2O [extracellular] + ATP [cytosol] => Mg [cytosol] + ADP [cytosol] + Phosphate [cytosol] + H+ [cytosol]

7. TRANS-RXN0-240.cp
   BIOT [extracellular] <=> BIOT [cytosol]

8. Cotransport of L-phenylalanine and H+
   2 L-Phenylalanine [extracellular] + 2 H+ [extracellular] <=> 2 L-Phenylalanine [cytosol] + 2 H+ [cytosol]

9. deoxyuridine transport via diffusion (extracellular to periplasm)
   Deoxyuridine [extracellular] <=> Deoxyuridine [cytosol]

10. Rxnbwi-115367.Ce
   Co2+ [extracellular] + H2O [extracellular] + ATP [cytosol] <=> ADP [cytosol] + Phosphate [cytosol] + H+ [cytosol] + Co2+ [cytosol]

11. Cotransport of L-methionine and H+
   2 L-Methionine [extracellular] + 2 H+ [extracellular] <=> 2 L-Methionine [cytosol] + 2 H+ [cytosol]

12. deoxycytidine transport via diffusion (extracellular to periplasm)
   Deoxycytidine [extracellular] <=> Deoxycytidine [cytosol]

13. calcium (Ca+2) transport via diffusion (extracellular to periplasm)
   Ca2+ [extracellular] <=> Ca2+ [cytosol]

14. Trans-Rxnbwi-115637.Ce.Maizeexp.Tyr_Tyr, EC 2.A.3.1.-
   L-Tyrosine [extracellular] + H+ [extracellular] <=> H+ [cytosol] + L-Tyrosine [cytosol]

15. Nitrite reductase (Menaquinol-8)
   3 Menaquinol 8 [extracellular] + H+ [extracellular] + Nitrite [extracellular] => 3 Menaquinone 8 [cytosol] + 2 H2O [cytosol] + NH3 [cytosol]

16. Trithionate Reductase
   Trithionate [extracellular] + Menaquinol 8 [extracellular] <=> Sulfite [cytosol] + H2S2O3 [cytosol] + Menaquinone 8 [cytosol]

17. Riboflavin permease
   Riboflavin [extracellular] <=> Riboflavin [cytosol]

18. tryptophan uptake
   L-Tryptophan [extracellular] <=> L-Tryptophan [cytosol]

19. manganese transport in via permease (no H+)
   Mn2+ [extracellular] <=> Mn2+ [cytosol]

20. rxn11334
   H+ [extracellular] + Nicotinamide [extracellular] <=> H+ [cytosol] + Nicotinamide [cytosol]

21. deoxyadenosine transport via diffusion (extracellular to periplasm)
   Deoxyadenosine [extracellular] <=> Deoxyadenosine [cytosol]

22. Cotransport of L-histidine and H+
   2 H+ [extracellular] + 2 L-Histidine [extracellular] <=> 2 H+ [cytosol] + 2 L-Histidine [cytosol]

23. Pyridoxine active transporter
   H2O [cytosol] + ATP [cytosol] + Pyridoxol [extracellular] => ADP [cytosol] + Phosphate [cytosol] + H+ [cytosol] + Pyridoxol [cytosol]

24. Trans-Rxnbwi-115362.Ce.Maizeexp.Val_Val
   L-Valine [extracellular] <=> L-Valine [cytosol]

25. Folate Transport (Plasma Membrane)
   Folate [extracellular] <=> Folate [cytosol]

26. Light_rxn_1
   2 NADPH [cytosol] + O2 [cytosol] + 14 H+ [cytosol] => 2 H2O [extracellular] + 2 NADP [cytosol] + 12 H+ [extracellular]

27. Chloride/Proton Antiport
   2 Cl- [extracellular] + H+ [extracellular] <=> H+ [cytosol] + 2 Cl- [cytosol]

28. sulfate transport via sodium symport
   Sulfate [extracellular] + 2 Na+ [extracellular] <=> Sulfate [cytosol] + 2 Na+ [cytosol]

29. Cotransport of L-alanine and H+
   2 L-Alanine [extracellular] + 2 H+ [extracellular] <=> 2 L-Alanine [cytosol] + 2 H+ [cytosol]

30. aspartate-glutamate peroxisomal shuttle
   L-Glutamate [extracellular] + L-Aspartate [extracellular] <=> L-Glutamate [cytosol] + L-Aspartate [cytosol]

31. L-isoleucine transport via diffusion (extracellular to periplasm)
   L-Isoleucine [extracellular] <=> L-Isoleucine [cytosol]

32. Cotransport of L-cysteine and H+
   2 H+ [extracellular] + 2 L-Cysteine [extracellular] <=> 2 H+ [cytosol] + 2 L-Cysteine [cytosol]

33. L-lysine transport via diffusion (extracellular to periplasm)
   L-Lysine [extracellular] <=> L-Lysine [cytosol]

34. Trans-Rxnbwi-115362.Ce.Maizeexp.Asn_Asn
   L-Asparagine [extracellular] <=> L-Asparagine [cytosol]

35. glucose transport via diffusion (extracellular to periplasm)
   D-Glucose [extracellular] <=> D-Glucose [cytosol]

36. Cotransport of L-glycine and H+
   2 Glycine [extracellular] + 2 H+ [extracellular] <=> 2 Glycine [cytosol] + 2 H+ [cytosol]

37. sodium independent glutamine/arginine exchange
   L-Arginine [extracellular] + L-Glutamine [extracellular] <=> L-Arginine [cytosol] + L-Glutamine [cytosol]

38. L-threonine transport via diffusion (extracellular to periplasm)
   L-Threonine [extracellular] <=> L-Threonine [cytosol]

39. Cotransport of L-serine and H+
   2 L-Serine [extracellular] + 2 H+ [extracellular] <=> 2 L-Serine [cytosol] + 2 H+ [cytosol]